One subsystem of output_orthofinder_from_ec042 (PaulineGHG/aucomana), a genome-scale metabolic model of an organism or community that the file does not name: 3 reactions and 6 genes.

- CDP + a reduced thioredoxin -> dCDP + an oxidized thioredoxin + H2O in the cytosol. ribonucleoside-diphosphate reductase 1, encoded by (ECIAI1_2312) or (ECIAI1_2772) or (ECIAI1_2313) or (ECIAI1_2771).
- a 5,10-methylenetetrahydrofolate + dUMP -> dTMP + a 7,8-dihydrofolate in the cytosol. thymidylate synthase, encoded by ECIAI1_2935.
- ATP + dTMP -> ADP + dTDP in the cytosol. Thymidylate kinase, encoded by ECIAI1_1133.

Genes: ECIAI1_2312, ECIAI1_2772, ECIAI1_2313, ECIAI1_2771, ECIAI1_1133, ECIAI1_2935

Subsystem: pyrimidine deoxyribonucleotides biosynthesis from CTP